Reactions with no subsystem in Alkalilimnicola ehrlichei (strain MLHE-1) (part 5 of 5)
Subsystem of Path2Models BMID000000140540, a genome-scale metabolic model of Alkalilimnicola ehrlichei (strain MLHE-1). It holds 733 reactions and 467 genes.

reaction | equation | compartment | EC | gene rule | PMID
MNXR61741_i | H2O + protein polypeptide chain <=> an L-amino acid + a peptide | intracellular | 3.4.11.-, 3.4.11.13, 3.4.11.22, 3.4.11.23 | MetaCyc_GHAX_1634_MONOMER | -
MNXR61742_i | protein polypeptide chain <=> a peptide | intracellular | 3.4.11.15, 3.4.11.20, 3.4.11.21, 3.4.11.3, 3.4.11.6, 3.4.18.1, 3.4.21.-, 3.4.21.1, 3.4.21.10, 3.4.21.100, 3.4.21.102, 3.4.21.103, 3.4.21.106, 3.4.21.107, 3.4.21.108, 3.4.21.109, 3.4.21.112, 3.4.21.117, 3.4.21.118, 3.4.21.12, 3.4.21.19, 3.4.21.2, 3.4.21.20, 3.4.21.25, 3.4.21.26, 3.4.21.3, 3.4.21.34, 3.4.21.35, 3.4.21.36, 3.4.21.37, 3.4.21.39, 3.4.21.4, 3.4.21.48, 3.4.21.49, 3.4.21.50, 3.4.21.53, 3.4.21.57, 3.4.21.59, 3.4.21.61, 3.4.21.62, 3.4.21.63, 3.4.21.64, 3.4.21.65, 3.4.21.66, 3.4.21.67, 3.4.21.70, 3.4.21.71, 3.4.21.76, 3.4.21.78, 3.4.21.79, 3.4.21.80, 3.4.21.81, 3.4.21.82, 3.4.21.90, 3.4.21.91, 3.4.21.92, 3.4.21.93, 3.4.21.94, 3.4.21.96, 3.4.21.97, 3.4.21.99, 3.4.22.1, 3.4.22.10, 3.4.22.15, 3.4.22.16, 3.4.22.2, 3.4.22.25, 3.4.22.27, 3.4.22.3, 3.4.22.30, 3.4.22.31, 3.4.22.32, 3.4.22.33, 3.4.22.34, 3.4.22.35, 3.4.22.37, 3.4.22.38, 3.4.22.39, 3.4.22.41, 3.4.22.42, 3.4.22.43, 3.4.22.44, 3.4.22.46, 3.4.22.47, 3.4.22.48, 3.4.22.50, 3.4.22.51, 3.4.22.52, 3.4.22.6, 3.4.22.67, 3.4.22.7, 3.4.22.8, 3.4.23.1, 3.4.23.12, 3.4.23.16, 3.4.23.18, 3.4.23.19, 3.4.23.2, 3.4.23.20, 3.4.23.21, 3.4.23.22, 3.4.23.23, 3.4.23.24, 3.4.23.25, 3.4.23.26, 3.4.23.28, 3.4.23.29, 3.4.23.3, 3.4.23.30, 3.4.23.31, 3.4.23.32, 3.4.23.34, 3.4.23.40, 3.4.23.41, 3.4.23.42, 3.4.23.44, 3.4.23.47, 3.4.23.49, 3.4.23.5, 3.4.24.1, 3.4.24.11, 3.4.24.12, 3.4.24.15, 3.4.24.17, 3.4.24.18, 3.4.24.20, 3.4.24.21, 3.4.24.22, 3.4.24.23, 3.4.24.24, 3.4.24.25, 3.4.24.26, 3.4.24.27, 3.4.24.28, 3.4.24.29, 3.4.24.30, 3.4.24.31, 3.4.24.33, 3.4.24.34, 3.4.24.35, 3.4.24.36, 3.4.24.37, 3.4.24.38, 3.4.24.39, 3.4.24.40, 3.4.24.41, 3.4.24.42, 3.4.24.43, 3.4.24.44, 3.4.24.45, 3.4.24.46, 3.4.24.47, 3.4.24.48, 3.4.24.49, 3.4.24.50, 3.4.24.51, 3.4.24.52, 3.4.24.53, 3.4.24.54, 3.4.24.6, 3.4.24.60, 3.4.24.61, 3.4.24.62, 3.4.24.63, 3.4.24.65, 3.4.24.66, 3.4.24.67, 3.4.24.69, 3.4.24.72, 3.4.24.73, 3.4.24.74, 3.4.24.78, 3.4.24.81, 3.4.24.83, 3.4.24.85, 3.4.25.1, 5.3.4.1 | MetaCyc_GHAX_339_MONOMER or MetaCyc_GHAX_2339_MONOMER or MetaCyc_GHAX_2337_MONOMER or MetaCyc_GHAX_1635_MONOMER or MetaCyc_GHAX_2621_MONOMER or MetaCyc_GHAX_451_MONOMER | -
MNXR61807_i | H2O + protein polypeptide chain <=> a peptide | intracellular | 3.4.24.-, 3.4.24.55, 3.4.24.76, 3.4.24.77 | MetaCyc_GHAX_339_MONOMER | -
MNXR61786_i | H2O + a peptide with a leader sequence <=> a leader sequence + a peptide | intracellular | 3.4.21.89 | MetaCyc_GHAX_1380_MONOMER | -
MNXR61806_i | H2O + peptidoglycan <=> N-acetylmuramate + a peptide | intracellular | 3.4.24.32, 3.5.1.28 | MetaCyc_GHAX_589_MONOMER | -
MNXR24752_i | H(+) + methanol + salicylate <=> methyl salicylate + H2O | intracellular | 3.1.1.1 | MetaCyc_GHAX_1110_MONOMER or MetaCyc_GHAX_211_MONOMER | -
MNXR21002_i | H(+) + methanol + indole-3-acetate <=> methyl indole-3-acetate + H2O | intracellular | 3.1.1.1 | MetaCyc_GHAX_1110_MONOMER or MetaCyc_GHAX_211_MONOMER | -
MNXR62026_i | (6S)-5,6,7,8-tetrahydrofolate + N-formylmethionyl-tRNA(fMet) <=> 10-formyltetrahydrofolate(2-) + L-methionyl-tRNA(fMet) | intracellular | 2.1.2.9 | MetaCyc_GHAX_2680_MONOMER | -
MNXR22800_i | 2 a biotinylated [BCCP monomer] <=> a biotinylated [BCCP dimer] | intracellular | - | - | -
3-isopropylmalate dehydratase | (2S)-2-isopropylmalate(2-) <=> (2R,3S)-3-isopropylmalate(2-) | intracellular | 4.2.1.33 | Mlg_1228 or Mlg_1229 or MetaCyc_GHAX_1260_MONOMER or MetaCyc_GHAX_1261_MONOMER | -
Adenosine 3',5'-bisphosphate 3'-phosphohydrolase | H2O + adenosine 3',5'-bisphosphate <=> AMP + phosphate | intracellular | 3.1.3.7 | MetaCyc_GHAX_2395_MONOMER or MetaCyc_GHAX_2425_MONOMER | -
MNXR61737_i | a DNA containing pyrimidine dimer + H2O <=> a DNA containing abasic site | intracellular | 3.2.2.17 | MetaCyc_GHAX_2579_MONOMER | -
MNXR20028_i | a 3'-terminal unsaturated sugar + a 5'-phosphopolynucleotide <=> a DNA containing abasic site | intracellular | 4.2.99.18 | MetaCyc_GHAX_837_MONOMER | -
ATP:1,6-anhydro-N-acetylmuramate 6-phosphotransferase | H2O + 1,6-anhydro-N-acetyl-beta-muramate + ATP <=> H(+) + N-acetyl-beta-muramate 6-phosphate + ADP | intracellular | 2.7.1.170 | MetaCyc_GHAX_443_MONOMER | -
MNXR24206_i | an insertion sequence element IS30 <=> an insertion sequence IS30 with integrated transposon | intracellular | 2.7.7.- | MetaCyc_GHAX_1842_MONOMER | -
MNXR26369_i | H(+) + UDP-N-acetylmuramoyl-L-alanyl-gamma-D-glutamyl-L-lysyl-D-alanyl-D-alanine(3-) + ADP + phosphate <=> ATP + D-alanyl-D-alanine + UDP-N-acetylmuramoyl-L-alanyl-D-gamma-glutamyl-L-lysine(3-) | intracellular | 6.3.2.10 | MetaCyc_GHAX_2244_MONOMER | -
MNXR24194_i | a DNA segment <=> a DNA segment in reverse orientation | intracellular | 5.99.1.- | MetaCyc_GHAX_1523_MONOMER | -
MNXR61880_i | protein polypeptide chain + Arg-tRNA(Arg) <=> tRNA(Arg) + a [protein]-L-arginine | intracellular | 2.3.2.8 | MetaCyc_GHAX_1758_MONOMER | -
L-Leucyl-tRNA:protein leucyltransferase | Leu-tRNA(Leu) + protein polypeptide chain <=> L-leucyl-protein + polynucleotide | intracellular | 2.3.2.6 | MetaCyc_GHAX_1757_MONOMER | -
MNXR63853_i | polynucleotide <=> tRNA containing 5,6-dihydrouridine | intracellular | - | MetaCyc_GHAX_1622_MONOMER | -
MNXR61873_i | H2O + N-substituted aminoacyl-tRNA <=> an N-substituted amino acid + polynucleotide | intracellular | 3.1.1.29 | MetaCyc_GHAX_287_MONOMER | -
MNXR62226_i | glycolaldehyde + 2-amino-6-(hydroxymethyl)-7,8-dihydropteridin-4-ol <=> 7,8-dihydromonapterin | intracellular | 4.1.2.25 | MetaCyc_GHAX_2575_MONOMER | -
MNXR20666_i | H2O + a protein-L-tyrosine phosphate <=> a [protein]-L-tyrosine + phosphate | intracellular | 3.1.3.48 | MetaCyc_GHAX_826_MONOMER or MetaCyc_GHAX_1469_MONOMER | -
ATP:protein phosphotransferase | ATP + protein polypeptide chain <=> a phosphoprotein + ADP | intracellular | 2.7.1.13, 2.7.11.1, 2.7.11.10, 2.7.11.11, 2.7.11.12, 2.7.11.13, 2.7.11.17, 2.7.11.21, 2.7.11.22, 2.7.11.24, 2.7.11.25, 2.7.11.30, 2.7.11.8, 2.7.11.9, 2.7.12.1, 2.7.12.2 | MetaCyc_GHAX_103_MONOMER or MetaCyc_GHAX_965_MONOMER or MetaCyc_GHAX_1253_MONOMER | -
3-Hydroxy-2-methylpropanoyl-CoA hydrolase | H(+) + CoA + 3-hydroxy-2-isobutyrate <=> 3-hydroxy-2-methylpropanoyl-CoA(4-) + H2O | intracellular | 3.1.2.4 | MetaCyc_GHAX_1636_MONOMER | -
MNXR62029_i | H2O + methylacrylyl-CoA <=> 3-hydroxy-2-methylpropanoyl-CoA(4-) | intracellular | 4.2.1.17 | MetaCyc_GHAX_1636_MONOMER | -
MNXR24138_i | a DNA containing a apyrimidinic site <=> a damaged DNA pyrimidine | intracellular | 4.2.99.18 | MetaCyc_GHAX_837_MONOMER | -
MNXR20792_i | (S)-4,5-dihydroxypentane-2,3-dione <=> (2S,4S)-2-methyl-2,4-dihydroxydihydrofuran-3-one | intracellular | - | - | -
MNXR20794_i | H2O + (2S,4S)-2-methyl-2,4-dihydroxydihydrofuran-3-one <=> (2S,4S)-2-methyl-2,3,3,4-tetrahydroxytetrahydrofuran | intracellular | - | - | -
MNXR63871_i | ADP + single-stranded DNA + phosphate <=> a supercoiled duplex DNA + ATP | intracellular | - | MetaCyc_GHAX_899_MONOMER or MetaCyc_GHAX_1024_MONOMER or MetaCyc_GHAX_1187_MONOMER or MetaCyc_GHAX_1511_MONOMER or MetaCyc_GHAX_1579_MONOMER or MetaCyc_GHAX_1737_MONOMER or MetaCyc_GHAX_2492_MONOMER or MetaCyc_GHAX_2919_MONOMER | -
MNXR61929_i | cyclobutadipyrimidine <=> DNA-Adjacent-Pyrimidines | intracellular | 4.1.99.3 | MetaCyc_GHAX_2305_MONOMER | -
MNXR63873_i | single-stranded DNA <=> a short RNA Segment | intracellular | 2.7.7.- | MetaCyc_GHAX_2570_MONOMER | -
MNXR48354_i | a tRNA pseudouridine38-40 <=> a tRNA uridine38-40 | intracellular | 5.4.99.12 | MetaCyc_GHAX_2001_MONOMER or MetaCyc_GHAX_1879_MONOMER | -
MNXR22022_i | H2O + benzyl-6-hydroxy-2-cyclohexene-on-oyl <=> H(+) + benzyl alcohol + 6-hydroxy-2-cyclohexen-one-carboxylate | intracellular | 3.1.1.1 | MetaCyc_GHAX_1110_MONOMER or MetaCyc_GHAX_211_MONOMER | -
MNXR22021_i | H2O + salicyl-6-hydroxy-2-cyclohexene-on-oyl <=> H(+) + salicyl alcohol + 6-hydroxy-2-cyclohexen-one-carboxylate | intracellular | 3.1.1.1 | MetaCyc_GHAX_1110_MONOMER or MetaCyc_GHAX_211_MONOMER | -
MNXR63002_i | 2-Hydroxy-2,4-pentadienoate <=> (3Z)-2-oxopent-3-enoate | intracellular | - | - | -
MNXR62645_i | H2O + beta-D-GlcpNAc-(1->4)-beta-D-GlcpNAc-(1->4)-beta-D-GlcpNAc <=> N-acetyl-D-glucosamine + N,N'-diacetylchitobiose | intracellular | 3.2.1.52 | MetaCyc_GHAX_1362_MONOMER | -
MNXR61838_i | ATP + double-stranded DNA <=> a negatively supercoiled DNA + ADP + phosphate | intracellular | 5.99.1.3 | MetaCyc_GHAX_4_MONOMER or MetaCyc_GHAX_952_MONOMER or MetaCyc_GHAX_976_MONOMER or MetaCyc_GHAX_998_MONOMER | -
MNXR20040_i | a negatively supercoiled DNA <=> a relaxed DNA | intracellular | 5.99.1.2 | MetaCyc_GHAX_2685_MONOMER | -
MNXR14470_i | H2O + nigerose <=> 2 alpha-D-glucose | intracellular | 3.2.1.-, 3.2.1.20, 3.2.1.3 | MetaCyc_GHAX_989_MONOMER | -
MNXR39720_i | H2O + alpha-maltotriose <=> beta-maltose + alpha-D-glucose | intracellular | 3.2.1.20 | - | -
MNXR39730_i | beta-D-glucose + alpha-maltotetraose <=> alpha-maltotriose + beta-maltose | intracellular | 2.4.1.25 | MetaCyc_GHAX_990_MONOMER | -
MNXR62566_i | linear maltodextrin + alpha-D-glucose <=> linear maltodextrin + beta-maltose | intracellular | 2.4.1.25 | MetaCyc_GHAX_990_MONOMER | -
1,4-alpha-D-Glucan:orthophosphate alpha-D-glucosyltransferase | linear maltodextrin + phosphate <=> linear maltodextrin + alpha-D-glucose 1-phosphate(2-) | intracellular | 2.4.1.1 | MetaCyc_GHAX_985_MONOMER | -
MNXR37313_i | beta-D-glucose 1-phosphate(2-) <=> alpha-D-glucose 1-phosphate(2-) | intracellular | - | - | -
MNXR37629_i | a long-linear glucan + phosphate <=> a long-linear glucan + alpha-D-glucose 1-phosphate(2-) | intracellular | 2.4.1.1 | MetaCyc_GHAX_985_MONOMER | -
MNXR22483_i | a long-linear glucan + alpha-D-glucose <=> a short glucan | intracellular | 2.4.1.25 | MetaCyc_GHAX_990_MONOMER | -
MNXR37145_i | alpha-maltotetraose + alpha-D-glucose 1-phosphate(2-) <=> glycogen + phosphate | intracellular | 2.4.1.1 | MetaCyc_GHAX_985_MONOMER | -
MNXR22897_i | glycogen <=> a glucosylated glycogenin | intracellular | 2.4.1.18 | MetaCyc_GHAX_987_MONOMER | -
MNXR61970_i | alpha-D-glucose <=> glycogen | intracellular | 2.4.1.18 | MetaCyc_GHAX_987_MONOMER | -
MNXR61973_i | limit dextrin + alpha-D-glucose 1-phosphate(2-) <=> glycogen + phosphate | intracellular | 2.4.1.1 | MetaCyc_GHAX_985_MONOMER | -
MNXR37839_i | alpha-D-glucose 1-phosphate(2-) <=> a debranched limit dextrin + phosphate | intracellular | 2.4.1.1 | MetaCyc_GHAX_985_MONOMER | -
MNXR19762_i | beta-D-glucose + a debranched limit dextrin <=> a limit dextrin with short branches + H2O | intracellular | 3.2.1.33 | - | -
MNXR63669_i | limit dextrin <=> a limit dextrin with short branches | intracellular | 2.4.1.25 | MetaCyc_GHAX_990_MONOMER | -
MNXR63884_i | H2O + limit dextrin <=> alpha-maltotetraose + a debranched limit dextrin | intracellular | 3.2.1.33 | - | -
MNXR39737_i | alpha-maltotriose + alpha-D-glucose 1-phosphate(2-) <=> alpha-maltotetraose + phosphate | intracellular | 2.4.1.1 | MetaCyc_GHAX_985_MONOMER | -
MNXR63885_i | phosphate + alpha-D-glucose <=> alpha-D-glucose 1-phosphate(2-) + alpha-D-glucose | intracellular | 2.4.1.1 | MetaCyc_GHAX_985_MONOMER | -
MNXR63373_i | alpha-D-glucose <=> starch | intracellular | 2.4.1.18 | MetaCyc_GHAX_987_MONOMER | -
MNXR61972_i | ADP + alpha-D-glucose <=> ADP-D-glucose + alpha-D-glucose | intracellular | 2.4.1.21 | MetaCyc_GHAX_986_MONOMER | -
MNXR37560_i | a linear malto-oligosaccharide + phosphate <=> a linear malto-oligosaccharide + alpha-D-glucose 1-phosphate(2-) | intracellular | 2.4.1.1 | MetaCyc_GHAX_985_MONOMER | -
MNXR62592_i | alpha-maltotriose + glucan <=> D-glucopyranose + glucan | intracellular | 2.4.1.25 | MetaCyc_GHAX_990_MONOMER | -
MNXR61712_i | an N-acetyl-β-D-hexosaminide + H2O <=> an N-acetyl-β-D-hexosamine + A | intracellular | 3.2.1.52 | MetaCyc_GHAX_1362_MONOMER | -
MNXR49662_i | cellodextrin <=> cellulose + H2O | intracellular | 3.2.1.4 | MetaCyc_GHAX_989_MONOMER | -
MNXR24139_i | an AP(apurinic or apyrimidinic) site created by glycosylic bond cleavage <=> a damaged DNA (purine or pyrimidine) | intracellular | 3.2.2.23 | MetaCyc_GHAX_2702_MONOMER | -
MNXR21182_i | 4 H2O + 2 a peptidoglycan dimer (mycobacteria) <=> H(+) + a peptidoglycan with D,D cross-links (mycobacteria) + 4 D-alanine zwitterion + ω, mono-trans,octa-cis-decaprenyl diphosphate | intracellular | - | MetaCyc_GHAX_1185_MONOMER | -
MNXR21372_i | H(+) + ω, mono-trans,octa-cis-decaprenyl diphosphate + a peptidoglycan dimer (mycobacteria) <=> 2 N-acetylglucosamine--N-acetylmuramyl-(pentapeptide) pyrophosphoryl-decaprenol | intracellular | 2.4.1.- | MetaCyc_GHAX_1185_MONOMER | -
MNXR21181_i | 4 H2O + 2 a peptidoglycan dimer (mycobacteria) <=> H(+) + a peptidoglycan with L,D cross-links (mycobacteria) + 4 D-alanine zwitterion + ω, mono-trans,octa-cis-decaprenyl diphosphate | intracellular | - | - | -
MNXR62358_i | H(+) + a peptidoglycan with D,D cross-link (E. faecium) + 4 D-alanine zwitterion + Undecaprenyl diphosphate <=> 2 a peptidoglycan dimer (E. faeciums) + 3 H2O | intracellular | 3.4.16.4 | MetaCyc_GHAX_176_MONOMER or MetaCyc_GHAX_1736_MONOMER | -
MNXR62357_i | H(+) + a peptidoglycan dimer (E. faeciums) + Undecaprenyl diphosphate <=> 2 N-acetylmuramoyl-L-alanyl-D-isoglutaminyl-N-(β-D-asparaginyl)-L-lysyl-D-alanyl-D-alanine-diphosphoundecaprenyl-N-acetylglucosamine | intracellular | 2.4.1.129 | MetaCyc_GHAX_172_MONOMER or MetaCyc_GHAX_1185_MONOMER or MetaCyc_GHAX_2246_MONOMER or MetaCyc_GHAX_2810_MONOMER | -
MNXR62348_i | a peptidoglycan dimer (meso-diaminopimelate containing) + 2 H2O <=> a peptidoglycan with D,D cross-links (meso-diaminopimelate containing) + 2 D-alanine zwitterion + Undecaprenyl diphosphate | intracellular | 3.4.16.4 | MetaCyc_GHAX_176_MONOMER or MetaCyc_GHAX_1736_MONOMER | -
MNXR62278_i | H(+) + a peptidoglycan with D,D cross-link (S. aureus) + 4 D-alanine zwitterion + Undecaprenyl diphosphate <=> 2 a peptidoglycan dimer (S. aureus) + 3 H2O | intracellular | 3.4.16.4 | MetaCyc_GHAX_176_MONOMER or MetaCyc_GHAX_1736_MONOMER | -
MNXR62347_i | H(+) + a peptidoglycan dimer (S. aureus) + Undecaprenyl diphosphate <=> 2 undecaprenyldiphospho-N-acetyl-(N-acetylglucosaminyl)muramoyl-L-alanyl-D-isoglutaminyl-(glycyl)5-L-lysyl-D-alanyl-D-alanine | intracellular | 2.4.1.129 | MetaCyc_GHAX_172_MONOMER or MetaCyc_GHAX_1185_MONOMER or MetaCyc_GHAX_2246_MONOMER or MetaCyc_GHAX_2810_MONOMER | -
MNXR19851_i | D-alanine zwitterion + a N-acetylglucosamine--N-acetylmuramyl-(tetrapeptide) pyrophosphoryl-undecaprenol <=> a lipid II + H2O | intracellular | 3.4.16.4 | MetaCyc_GHAX_176_MONOMER or MetaCyc_GHAX_1736_MONOMER | -
MNXR61525_i | undecaprenyldiphosphonato-N-acetyl-(N-acetylglucosaminyl)muramoyl-L-alanyl-gamma-D-glutamyl-L-lysyl-D-alanyl-D-alanine + peptidoglycan <=> peptidoglycan + Undecaprenyl diphosphate | intracellular | 2.4.1.129 | MetaCyc_GHAX_172_MONOMER or MetaCyc_GHAX_1185_MONOMER or MetaCyc_GHAX_2246_MONOMER or MetaCyc_GHAX_2810_MONOMER | -
MNXR63920_i | H(+) + a peptidoglycan dimer (meso-diaminopimelate containing) + Undecaprenyl diphosphate <=> 2 N-acetylmuramoyl-L-alanyl-D-glutamyl-meso-2,6-diaminopimelyl-D-alanyl-D-alanine-diphosphoundecaprenyl-N-acetylglucosamine | intracellular | 2.4.1.129 | MetaCyc_GHAX_172_MONOMER or MetaCyc_GHAX_1185_MONOMER or MetaCyc_GHAX_2246_MONOMER or MetaCyc_GHAX_2810_MONOMER | -
MNXR62355_i | H(+) + a peptidoglycan dimer (tetrapeptide) + Undecaprenyl diphosphate <=> 2 N-acetylmuramoyl-L-alanyl-D-isoglutaminyl-N-(β-D-asparaginyl)-L-lysyl-D-alanine-diphosphoundecaprenyl-N-acetylglucosamine | intracellular | 2.4.1.129 | MetaCyc_GHAX_172_MONOMER or MetaCyc_GHAX_1185_MONOMER or MetaCyc_GHAX_2246_MONOMER or MetaCyc_GHAX_2810_MONOMER | -
MNXR62124_i | (S)-4,5-dihydroxypentane-2,3-dione <=> (2R,4S)-2-methyl-2,4-dihydroxydihydrofuran-3-one | intracellular | - | - | -
MNXR62125_i | H2O + (2R,4S)-2-methyl-2,4-dihydroxydihydrofuran-3-one <=> (2R,4S)-2-methyltetrahydrofuran-2,3,3,4-tetrol | intracellular | - | - | -
MNXR63890_i | N-acetyl-beta-D-glucosamine + 1,6-anhydro-N-acetyl-beta-muramate <=> N-acetyl-β-D-glucosamine(anhydrous)-N-acetylmuramate + H2O | intracellular | 3.2.1.52 | MetaCyc_GHAX_1362_MONOMER | -
MNXR24228_i | GlcNAc-1,6-anhMurNAc-L-Ala-γ-D-Glu-DAP-D-Ala + H2O <=> N-acetyl-β-D-glucosamine(anhydrous)-N-acetylmuramate + L-alanyl-gamma-D-glutamyl-meso-diaminopimelate-D-alanine | intracellular | 3.5.1.28 | MetaCyc_GHAX_224_MONOMER or MetaCyc_GHAX_589_MONOMER | -
RXN-14026 | CMP + H2O <=> cytidine + phosphate | intracellular | - | MetaCyc_GHAX_1873_MONOMER | -
MNXR24434_i | trehalose-trans-methoxy-mono-mycolate + phosphate <=> 6-O-trans-methoxy-mycolyl-trehalose-6-phosphate + H2O | intracellular | 3.1.3.12 | MetaCyc_GHAX_5_MONOMER | -
MNXR9193_i | a tRNA pseudouridine32 <=> a tRNA uridine32 | intracellular | 5.4.99.28 | MetaCyc_GHAX_2001_MONOMER or MetaCyc_GHAX_2605_MONOMER | -
MNXR62919_i | H2O + phosphatidylglycerophosphate (1-octadecenoyl(9Z), 2-palmitoyl) <=> phosphate + 1-18:1-2-16:0-phosphatidylglycerol | intracellular | 3.1.3.27 | - | -
MNXR62415_i | H2O + an N-acetyl-D-galactosalaminyl-[glycoprotein] <=> Polysaccharide + N-acetyl-beta-D-galactosamine | intracellular | 3.2.1.52 | MetaCyc_GHAX_1362_MONOMER | -
MNXR22733_i | 5,10-methenyl-tetrahydropteroyl-[γ-Glu](n) + H2O <=> an N10-formyl-tetrahydrofolate | intracellular | 3.5.4.9 | MetaCyc_GHAX_611_MONOMER | -
RXN-14006 | S-methyl-5-thio-D-ribulose 1-phosphate(2-) <=> 1-methylthio-xylulose 5-phosphate: C6H11O7PS | intracellular | - | MetaCyc_GHAX_1199_MONOMER | -
MNXR9197_i | a 23S rRNA pseudouridine2457 <=> a 23S rRNA uridine2457 | intracellular | 5.4.99.20 | MetaCyc_GHAX_2605_MONOMER | -
RXN-13908 | 10-formyltetrahydrofolate-4a-carbinolamine: C20H21N7O8 <=> q-10-formyldihydrofolate: C20H19N7O7 + H2O | intracellular | - | MetaCyc_GHAX_1355_MONOMER | -
MNXR49336_i | peptidylproline (ω = 180) <=> peptidylproline (ω = 0) | intracellular | 5.2.1.8 | MetaCyc_GHAX_212_MONOMER or MetaCyc_GHAX_1028_MONOMER or MetaCyc_GHAX_2467_MONOMER or MetaCyc_GHAX_951_MONOMER | -
MNXR24433_i | trehalose-cis-methoxy-mono-mycolate + phosphate <=> 6-O-cis-methoxy-mycolyl-trehalose-6-phosphate + H2O | intracellular | 3.1.3.12 | MetaCyc_GHAX_5_MONOMER | -
MNXR37344_i | H2O + myo-inositol monophosphate <=> myo-inositol + phosphate | intracellular | 3.1.3.25 | MetaCyc_GHAX_1276_MONOMER | -
MNXR63492_i | myo-inositol + D-galactosylononitol <=> 1D-4-O-methyl-myo-inositol + galactinol | intracellular | 2.4.1.- | MetaCyc_GHAX_124_MONOMER | -
MNXR58022_i | H2O + 1D-myo-inositol 6-phosphate(2-) <=> myo-inositol + phosphate | intracellular | 3.1.3.25 | - | -
MNXR62244_i | myo-inositol + phosphate <=> 1D-myo-inositol (5)-monophosphate + H2O | intracellular | 3.1.3.25 | - | -
MNXR63326_i | H2O + 1D-myo-inositol (2) monophosphate <=> myo-inositol + phosphate | intracellular | - | - | -
MNXR9199_i | a pseudouridine2605 in 23S rRNA <=> a 23S rRNA uridine2605 | intracellular | 5.4.99.22 | MetaCyc_GHAX_1120_MONOMER or MetaCyc_GHAX_2605_MONOMER | -
MNXR61951_i | H(+) + dTDP + alpha-D-FucNAc4-(1->4)-beta-D-ManNAcA-(1->4)-D-GlcNAc-undecaprenyl diphosphate <=> beta-D-ManNAcA-(1->4)-alpha-D-GlcNAc-1-diphospho-ditrans,octacis-undecaprenol + dTDP-4-acetamido-4,6-dideoxy-D-galactose | intracellular | 2.4.1.- | - | -
MNXR56429_i | H(+) + serine zwitterion + phosphate <=> H(+) + O-phosphonatooxyserine(2-) + H2O | intracellular | 3.1.3.3 | MetaCyc_GHAX_2088_MONOMER | -
MNXR11325_i | H(+) + GMP(3-) + adenosylcobalamin 5'-phosphate <=> adenosylcobinamide-GDP + alpha-ribazole 5'-phosphate(2-) | intracellular | 2.7.8.26 | MetaCyc_GHAX_2872_MONOMER | -
MNXR21745_i | a 23S rRNA pseudouridine955/2504/2580 <=> a 23S rRNA uridine955/2504/2580 | intracellular | 5.4.99.24 | MetaCyc_GHAX_1467_MONOMER or MetaCyc_GHAX_2605_MONOMER | -
MNXR62925_i | 2,6-dioxo-6-phenylhexa-3-enoate <=> 2,6-Dioxo-6-phenylhexa-3-enoate | intracellular | - | - | -
MNXR9198_i | a 23S rRNA pseudouridine2604 <=> a uridine2604 in 23S rRNA | intracellular | 5.4.99.21 | MetaCyc_GHAX_2605_MONOMER | -
D-glycero-beta-D-manno-heptose-7-phosphate aldose-ketose-isomerase | sedoheptulose 7-phosphate(2-) <=> D-glycero-D-manno-heptose 7-phosphate | intracellular | 5.3.1.28 | MetaCyc_GHAX_2254_MONOMER | -
MNXR58824_i | H(+) + D-glycero-beta-D-manno-heptose 1,7-bisphosphate + ADP <=> D-glycero-D-manno-heptose 7-phosphate + ATP | intracellular | 2.7.1.167 | MetaCyc_GHAX_2866_MONOMER | -
MNXR19648_i | an AP(apurinic or apyrimidinic) site created by glycosylic bond cleavage <=> AP site removed from DNA | intracellular | 3.1.21.2 | MetaCyc_GHAX_1779_MONOMER | -
MNXR21744_i | a 23S rRNA pseudouridine1911/1915/1917 <=> a 23S rRNA uridine1911/1915/1917 | intracellular | 5.4.99.23 | MetaCyc_GHAX_2605_MONOMER | -
MNXR9192_i | a tRNA pseudouridine13 <=> a tRNA uridine13 | intracellular | 5.4.99.27 | MetaCyc_GHAX_2001_MONOMER | -
MNXR24436_i | trehalose-trans-keto-mono-mycolate + phosphate <=> 6-O-trans-keto-mycolyl-trehalose-6-phosphate + H2O | intracellular | 3.1.3.12 | MetaCyc_GHAX_5_MONOMER | -
MNXR24324_i | AMP + RNase II substrate with no poly-A tail <=> RNase II poly-A substrate mRNA | intracellular | 3.1.13.1 | MetaCyc_GHAX_416_MONOMER or MetaCyc_GHAX_2317_MONOMER or MetaCyc_GHAX_600_MONOMER | -
MNXR62606_i | H2O + Asn-tRNA(Asn) <=> 2 H(+) + L-asparagine zwitterion + tRNA(Asn) | intracellular | 3.1.1.29 | MetaCyc_GHAX_287_MONOMER | -
MNXR63859_i | double-stranded DNA <=> a 5'-phosphooligonucleotide | intracellular | 3.1.11.5 | MetaCyc_GHAX_831_MONOMER or MetaCyc_GHAX_832_MONOMER or MetaCyc_GHAX_833_MONOMER | -
MNXR19655_i | DNA combined with exogenous DNA to form a recombinational junction <=> resolution of recombinational junction formation of two intact strands | intracellular | 3.1.22.4 | MetaCyc_GHAX_355_MONOMER or MetaCyc_GHAX_2545_MONOMER or MetaCyc_GHAX_2833_MONOMER | -
MNXR9190_i | a tRNA pseudouridine55 <=> a tRNA uridine55 | intracellular | 5.4.99.25 | MetaCyc_GHAX_2001_MONOMER | -
MNXR20312_i | a protein with oxidized disulfide bonds <=> a protein with reduced sulfide groups | intracellular | - | MetaCyc_GHAX_1056_MONOMER | -
MNXR24432_i | alpha,alpha'-trehalose 6-mycolate + phosphate <=> 6-O-mycolyl-trehalose-6-phosphate + H2O | intracellular | 3.1.3.12 | MetaCyc_GHAX_5_MONOMER | -
MNXR19906_i | cleaved repressor LexA <=> repressor LexA | intracellular | 3.4.21.88 | MetaCyc_GHAX_1127_MONOMER | -
MNXR61609_i | H(+) + a purine diphosphate + adenosylcobinamide phosphate(1-) <=> a purine triphosphate + adenosylcobinamide | intracellular | 2.7.1.156 | MetaCyc_GHAX_2880_MONOMER | -
MNXR61842_i | H(+) + adenosylcobinamide + ADP + phosphate <=> 1-amino-propan-2-ol + ATP + adenosylcobyrate | intracellular | 6.3.1.10 | MetaCyc_GHAX_2874_MONOMER | -
MNXR62102_i | ATP + cob(I)yrinate a,c-diamide <=> adenosylcob(III)yrinate a,c-diamide + triphosphate(4-) | intracellular | 2.5.1.17 | MetaCyc_GHAX_426_MONOMER or MetaCyc_GHAX_2870_MONOMER | -
MNXR20037_i | a cis-Δ3-decenoyl-[acp] <=> a trans-Δ2-decenoyl-[acp] | intracellular | 5.3.3.14 | - | -
D-arabinose-5-phosphate aldose-ketose-isomerase | D-arabinose 5-phosphate <=> D-ribulose 5-phosphate(2-) | intracellular | 5.3.1.13 | MetaCyc_GHAX_2273_MONOMER | -
MNXR9191_i | a tRNA pseudouridine65 <=> a tRNA uridine65 | intracellular | 5.4.99.26 | MetaCyc_GHAX_2001_MONOMER | -
MNXR24435_i | trehalose-cis-keto-mono-mycolate + phosphate <=> 6-O-cis-keto-mycolyl-trehalose-6-phosphate + H2O | intracellular | 3.1.3.12 | MetaCyc_GHAX_5_MONOMER | -
MNXR20475_i | H(+) + a kanamycin-3-phosphate + ADP <=> kanamycins + ATP | intracellular | 2.7.1.95 | MetaCyc_GHAX_198_MONOMER | -
MNXR2316_i | (6R)-5,10-methenyltetrahydrofolate + ADP + phosphate <=> (6S)-5-formyltetrahydrofolate(2-) + ATP | intracellular | 6.3.3.2 | MetaCyc_GHAX_2591_MONOMER | -
MNXR24190_i | a 3' half-tRNA molecule with a hydroxyl on its 5' end <=> a ligated tRNA | intracellular | 6.5.1.- | MetaCyc_GHAX_530_MONOMER | -
MNXR63918_i | H2O + 3-trans,5-cis-tetradecadienoyl-CoA <=> H(+) + CoA + 3-trans,5-cis-tetradecadienoate | intracellular | 3.1.2.- | - | -
MNXR9339_i | H2O + adenosylcobalamin 5'-phosphate <=> adenosylcobalamin + phosphate | intracellular | 3.1.3.73 | MetaCyc_GHAX_2873_MONOMER | -
MNXR63919_i | 3-trans,5-cis-tetradecadienoyl-CoA <=> 2-trans,5-cis-tetradecadienoyl-CoA | intracellular | - | - | -
MNXR24269_i | H2O + 2-trans,5-cis-tetradecadienoyl-CoA <=> 3-hydroxy-5-cis-tetradecenoyl-CoA | intracellular | - | MetaCyc_GHAX_1636_MONOMER | -
MNXR55552_i | H(+) + guanosine 3',5'-bis(diphosphate) + AMP <=> ATP + GDP(2-) | intracellular | 2.7.6.5 | MetaCyc_GHAX_1128_MONOMER or MetaCyc_GHAX_2494_MONOMER | -
MNXR63988_i | H2O + dGDP + an oxidized NrdH glutaredoxin-like protein <=> GDP(2-) + a reduced NrdH glutaredoxin-like protein | intracellular | 1.17.4.- | - | -
MNXR63987_i | H2O + dADP + an oxidized NrdH glutaredoxin-like protein <=> ADP + a reduced NrdH glutaredoxin-like protein | intracellular | 1.17.4.- | - | -
MNXR62119_i | CDP + an oxidized NrdH glutaredoxin-like protein <=> H2O + dCDP + a reduced NrdH glutaredoxin-like protein | intracellular | 1.17.4.- | - | -
MNXR63986_i | UDP + a reduced NrdH glutaredoxin-like protein <=> H2O + dUDP + an oxidized NrdH glutaredoxin-like protein | intracellular | 1.17.4.- | - | -
BIOMASS_REACTION | glycine + L-tyrosine zwitterion + L-aspartate(1-) + L-lysinium(1+) + L-threonine zwitterion + L-isoleucine zwitterion + L-leucine zwitterion + L-valine zwitterion + L-argininium(1+) + L-asparagine zwitterion + glutamate(1-) + L-glutamine zwitterion + L-proline + L-histidine zwitterion + L-alanine zwitterion + L-serine + L-cysteine zwitterion + L-methionine zwitterion + L-phenylalanine + L-tryptophan zwitterion + AMP + GMP(3-) + CMP + UMP(2-) + dAMP + dGMP(2-) + dCMP(2-) + dTMP + glycogen + ATP => ADP + phosphate + biomass | biomass | - | - | -
MNXR62024_i | H(+) + isobutyryl-CoA + FAD <=> H(+) + FADH2 + methylacrylyl-CoA | intracellular | 1.3.8.- | MetaCyc_GHAX_2171_MONOMER | -
MNXR20651_i | ATP + long chain polyphosphate <=> long chain polyphosphate + ADP | intracellular | 2.7.4.1 | MetaCyc_GHAX_1914_MONOMER | -